# Diacylglycerol O-acyltransferase (Diacylglycerol O-acyltransferase 1, Dgat1, UniProt Q9Z2A7) (part 11 of 33)

Organism: Mus musculus

## Reactions catalysed
DG(18:1(11Z)/20:3(5Z,8Z,11Z)/0:0) + Erucoyl-CoA => TG(18:1(11Z)/20:3(5Z,8Z,11Z)/22:1(13Z)) + Coenzyme A
DG(18:1(11Z)/20:3(5Z,8Z,11Z)/0:0) + Docosadienoyl-CoA => TG(18:1(11Z)/20:3(5Z,8Z,11Z)/22:2(13Z,16Z)) + Coenzyme A
DG(18:1(11Z)/20:3(5Z,8Z,11Z)/0:0) + Adrenoyl-CoA => TG(18:1(11Z)/20:3(5Z,8Z,11Z)/22:4(7Z,10Z,13Z,16Z)) + Coenzyme A
DG(18:1(11Z)/20:3(5Z,8Z,11Z)/0:0) + Osbondoyl-CoA => TG(18:1(11Z)/20:3(5Z,8Z,11Z)/22:5(4Z,7Z,10Z,13Z,16Z)) + Coenzyme A
DG(18:1(11Z)/20:3(5Z,8Z,11Z)/0:0) + Clupanodonoyl-CoA => TG(18:1(11Z)/20:3(5Z,8Z,11Z)/22:5(7Z,10Z,13Z,16Z,19Z)) + Coenzyme A
DG(18:1(11Z)/20:3(5Z,8Z,11Z)/0:0) + Docosahexaenoyl-CoA => TG(18:1(11Z)/20:3(5Z,8Z,11Z)/22:6(4Z,7Z,10Z,13Z,16Z,19Z)) + Coenzyme A
DG(18:1(11Z)/20:3(5Z,8Z,11Z)/0:0) + Tetracosanoyl-CoA   => TG(18:1(11Z)/20:3(5Z,8Z,11Z)/24:0) + Coenzyme A
DG(18:1(11Z)/20:3(5Z,8Z,11Z)/0:0) + Nervonoyl-CoA => TG(18:1(11Z)/20:3(5Z,8Z,11Z)/24:1(15Z)) + Coenzyme A
DG(18:1(11Z)/20:3(8Z,11Z,14Z)/0:0) + Dihomo-γ-Linolenoyl-CoA => TG(18:1(11Z)/20:3(8Z,11Z,14Z)/20:3(8Z,11Z,14Z)) + Coenzyme A
DG(18:1(11Z)/20:3(8Z,11Z,14Z)/0:0) + Arachidonyl-CoA => TG(18:1(11Z)/20:3(8Z,11Z,14Z)/20:4(5Z,8Z,11Z,14Z)) + Coenzyme A
DG(18:1(11Z)/20:3(8Z,11Z,14Z)/0:0) + Eicosatetraenoyl-CoA => TG(18:1(11Z)/20:3(8Z,11Z,14Z)/20:4(8Z,11Z,14Z,17Z)) + Coenzyme A
DG(18:1(11Z)/20:3(8Z,11Z,14Z)/0:0) + Eicosapentaenoyl-CoA => TG(18:1(11Z)/20:3(8Z,11Z,14Z)/20:5(5Z,8Z,11Z,14Z,17Z)) + Coenzyme A
DG(18:1(11Z)/20:3(8Z,11Z,14Z)/0:0) + Docosanoyl-CoA => TG(18:1(11Z)/20:3(8Z,11Z,14Z)/22:0) + Coenzyme A
DG(18:1(11Z)/20:3(8Z,11Z,14Z)/0:0) + Erucoyl-CoA => TG(18:1(11Z)/20:3(8Z,11Z,14Z)/22:1(13Z)) + Coenzyme A
DG(18:1(11Z)/20:3(8Z,11Z,14Z)/0:0) + Docosadienoyl-CoA => TG(18:1(11Z)/20:3(8Z,11Z,14Z)/22:2(13Z,16Z)) + Coenzyme A
DG(18:1(11Z)/20:3(8Z,11Z,14Z)/0:0) + Adrenoyl-CoA => TG(18:1(11Z)/20:3(8Z,11Z,14Z)/22:4(7Z,10Z,13Z,16Z)) + Coenzyme A
DG(18:1(11Z)/20:3(8Z,11Z,14Z)/0:0) + Osbondoyl-CoA => TG(18:1(11Z)/20:3(8Z,11Z,14Z)/22:5(4Z,7Z,10Z,13Z,16Z)) + Coenzyme A
DG(18:1(11Z)/20:3(8Z,11Z,14Z)/0:0) + Clupanodonoyl-CoA => TG(18:1(11Z)/20:3(8Z,11Z,14Z)/22:5(7Z,10Z,13Z,16Z,19Z)) + Coenzyme A
DG(18:1(11Z)/20:3(8Z,11Z,14Z)/0:0) + Docosahexaenoyl-CoA => TG(18:1(11Z)/20:3(8Z,11Z,14Z)/22:6(4Z,7Z,10Z,13Z,16Z,19Z)) + Coenzyme A
DG(18:1(11Z)/20:3(8Z,11Z,14Z)/0:0) + Tetracosanoyl-CoA   => TG(18:1(11Z)/20:3(8Z,11Z,14Z)/24:0) + Coenzyme A
DG(18:1(11Z)/20:3(8Z,11Z,14Z)/0:0) + Nervonoyl-CoA => TG(18:1(11Z)/20:3(8Z,11Z,14Z)/24:1(15Z)) + Coenzyme A
DG(18:1(11Z)/20:4(5Z,8Z,11Z,14Z)/0:0) + Arachidonyl-CoA => TG(18:1(11Z)/20:4(5Z,8Z,11Z,14Z)/20:4(5Z,8Z,11Z,14Z)) + Coenzyme A
DG(18:1(11Z)/20:4(5Z,8Z,11Z,14Z)/0:0) + Eicosatetraenoyl-CoA => TG(18:1(11Z)/20:4(5Z,8Z,11Z,14Z)/20:4(8Z,11Z,14Z,17Z)) + Coenzyme A
DG(18:1(11Z)/20:4(5Z,8Z,11Z,14Z)/0:0) + Eicosapentaenoyl-CoA => TG(18:1(11Z)/20:4(5Z,8Z,11Z,14Z)/20:5(5Z,8Z,11Z,14Z,17Z)) + Coenzyme A
DG(18:1(11Z)/20:4(5Z,8Z,11Z,14Z)/0:0) + Docosanoyl-CoA => TG(18:1(11Z)/20:4(5Z,8Z,11Z,14Z)/22:0) + Coenzyme A
DG(18:1(11Z)/20:4(5Z,8Z,11Z,14Z)/0:0) + Erucoyl-CoA => TG(18:1(11Z)/20:4(5Z,8Z,11Z,14Z)/22:1(13Z)) + Coenzyme A
DG(18:1(11Z)/20:4(5Z,8Z,11Z,14Z)/0:0) + Docosadienoyl-CoA => TG(18:1(11Z)/20:4(5Z,8Z,11Z,14Z)/22:2(13Z,16Z)) + Coenzyme A
DG(18:1(11Z)/20:4(5Z,8Z,11Z,14Z)/0:0) + Adrenoyl-CoA => TG(18:1(11Z)/20:4(5Z,8Z,11Z,14Z)/22:4(7Z,10Z,13Z,16Z)) + Coenzyme A
DG(18:1(11Z)/20:4(5Z,8Z,11Z,14Z)/0:0) + Osbondoyl-CoA => TG(18:1(11Z)/20:4(5Z,8Z,11Z,14Z)/22:5(4Z,7Z,10Z,13Z,16Z)) + Coenzyme A
DG(18:1(11Z)/20:4(5Z,8Z,11Z,14Z)/0:0) + Clupanodonoyl-CoA => TG(18:1(11Z)/20:4(5Z,8Z,11Z,14Z)/22:5(7Z,10Z,13Z,16Z,19Z)) + Coenzyme A
DG(18:1(11Z)/20:4(5Z,8Z,11Z,14Z)/0:0) + Docosahexaenoyl-CoA => TG(18:1(11Z)/20:4(5Z,8Z,11Z,14Z)/22:6(4Z,7Z,10Z,13Z,16Z,19Z)) + Coenzyme A
DG(18:1(11Z)/20:4(5Z,8Z,11Z,14Z)/0:0) + Tetracosanoyl-CoA   => TG(18:1(11Z)/20:4(5Z,8Z,11Z,14Z)/24:0) + Coenzyme A
DG(18:1(11Z)/20:4(5Z,8Z,11Z,14Z)/0:0) + Nervonoyl-CoA => TG(18:1(11Z)/20:4(5Z,8Z,11Z,14Z)/24:1(15Z)) + Coenzyme A
DG(18:1(11Z)/20:4(8Z,11Z,14Z,17Z)/0:0) + Eicosatetraenoyl-CoA => TG(18:1(11Z)/20:4(8Z,11Z,14Z,17Z)/20:4(8Z,11Z,14Z,17Z)) + Coenzyme A
DG(18:1(11Z)/20:4(8Z,11Z,14Z,17Z)/0:0) + Eicosapentaenoyl-CoA => TG(18:1(11Z)/20:4(8Z,11Z,14Z,17Z)/20:5(5Z,8Z,11Z,14Z,17Z)) + Coenzyme A
DG(18:1(11Z)/20:4(8Z,11Z,14Z,17Z)/0:0) + Docosanoyl-CoA => TG(18:1(11Z)/20:4(8Z,11Z,14Z,17Z)/22:0) + Coenzyme A
DG(18:1(11Z)/20:4(8Z,11Z,14Z,17Z)/0:0) + Erucoyl-CoA => TG(18:1(11Z)/20:4(8Z,11Z,14Z,17Z)/22:1(13Z)) + Coenzyme A
DG(18:1(11Z)/20:4(8Z,11Z,14Z,17Z)/0:0) + Docosadienoyl-CoA => TG(18:1(11Z)/20:4(8Z,11Z,14Z,17Z)/22:2(13Z,16Z)) + Coenzyme A
DG(18:1(11Z)/20:4(8Z,11Z,14Z,17Z)/0:0) + Adrenoyl-CoA => TG(18:1(11Z)/20:4(8Z,11Z,14Z,17Z)/22:4(7Z,10Z,13Z,16Z)) + Coenzyme A
DG(18:1(11Z)/20:4(8Z,11Z,14Z,17Z)/0:0) + Osbondoyl-CoA => TG(18:1(11Z)/20:4(8Z,11Z,14Z,17Z)/22:5(4Z,7Z,10Z,13Z,16Z)) + Coenzyme A
DG(18:1(11Z)/20:4(8Z,11Z,14Z,17Z)/0:0) + Clupanodonoyl-CoA => TG(18:1(11Z)/20:4(8Z,11Z,14Z,17Z)/22:5(7Z,10Z,13Z,16Z,19Z)) + Coenzyme A
DG(18:1(11Z)/20:4(8Z,11Z,14Z,17Z)/0:0) + Docosahexaenoyl-CoA => TG(18:1(11Z)/20:4(8Z,11Z,14Z,17Z)/22:6(4Z,7Z,10Z,13Z,16Z,19Z)) + Coenzyme A
DG(18:1(11Z)/20:4(8Z,11Z,14Z,17Z)/0:0) + Tetracosanoyl-CoA   => TG(18:1(11Z)/20:4(8Z,11Z,14Z,17Z)/24:0) + Coenzyme A
DG(18:1(11Z)/20:4(8Z,11Z,14Z,17Z)/0:0) + Nervonoyl-CoA => TG(18:1(11Z)/20:4(8Z,11Z,14Z,17Z)/24:1(15Z)) + Coenzyme A
DG(18:1(11Z)/20:5(5Z,8Z,11Z,14Z,17Z)/0:0) + Eicosapentaenoyl-CoA => TG(18:1(11Z)/20:5(5Z,8Z,11Z,14Z,17Z)/20:5(5Z,8Z,11Z,14Z,17Z)) + Coenzyme A
DG(18:1(11Z)/20:5(5Z,8Z,11Z,14Z,17Z)/0:0) + Docosanoyl-CoA => TG(18:1(11Z)/20:5(5Z,8Z,11Z,14Z,17Z)/22:0) + Coenzyme A
DG(18:1(11Z)/20:5(5Z,8Z,11Z,14Z,17Z)/0:0) + Erucoyl-CoA => TG(18:1(11Z)/20:5(5Z,8Z,11Z,14Z,17Z)/22:1(13Z)) + Coenzyme A
DG(18:1(11Z)/20:5(5Z,8Z,11Z,14Z,17Z)/0:0) + Docosadienoyl-CoA => TG(18:1(11Z)/20:5(5Z,8Z,11Z,14Z,17Z)/22:2(13Z,16Z)) + Coenzyme A
DG(18:1(11Z)/20:5(5Z,8Z,11Z,14Z,17Z)/0:0) + Adrenoyl-CoA => TG(18:1(11Z)/20:5(5Z,8Z,11Z,14Z,17Z)/22:4(7Z,10Z,13Z,16Z)) + Coenzyme A
DG(18:1(11Z)/20:5(5Z,8Z,11Z,14Z,17Z)/0:0) + Osbondoyl-CoA => TG(18:1(11Z)/20:5(5Z,8Z,11Z,14Z,17Z)/22:5(4Z,7Z,10Z,13Z,16Z)) + Coenzyme A
DG(18:1(11Z)/20:5(5Z,8Z,11Z,14Z,17Z)/0:0) + Clupanodonoyl-CoA => TG(18:1(11Z)/20:5(5Z,8Z,11Z,14Z,17Z)/22:5(7Z,10Z,13Z,16Z,19Z)) + Coenzyme A
DG(18:1(11Z)/20:5(5Z,8Z,11Z,14Z,17Z)/0:0) + Docosahexaenoyl-CoA => TG(18:1(11Z)/20:5(5Z,8Z,11Z,14Z,17Z)/22:6(4Z,7Z,10Z,13Z,16Z,19Z)) + Coenzyme A
DG(18:1(11Z)/20:5(5Z,8Z,11Z,14Z,17Z)/0:0) + Tetracosanoyl-CoA   => TG(18:1(11Z)/20:5(5Z,8Z,11Z,14Z,17Z)/24:0) + Coenzyme A
DG(18:1(11Z)/20:5(5Z,8Z,11Z,14Z,17Z)/0:0) + Nervonoyl-CoA => TG(18:1(11Z)/20:5(5Z,8Z,11Z,14Z,17Z)/24:1(15Z)) + Coenzyme A
DG(18:1(11Z)/22:0/0:0) + Docosanoyl-CoA => TG(18:1(11Z)/22:0/22:0) + Coenzyme A
DG(18:1(11Z)/22:0/0:0) + Erucoyl-CoA => TG(18:1(11Z)/22:0/22:1(13Z)) + Coenzyme A
DG(18:1(11Z)/22:0/0:0) + Docosadienoyl-CoA => TG(18:1(11Z)/22:0/22:2(13Z,16Z)) + Coenzyme A
DG(18:1(11Z)/22:0/0:0) + Adrenoyl-CoA => TG(18:1(11Z)/22:0/22:4(7Z,10Z,13Z,16Z)) + Coenzyme A
DG(18:1(11Z)/22:0/0:0) + Osbondoyl-CoA => TG(18:1(11Z)/22:0/22:5(4Z,7Z,10Z,13Z,16Z)) + Coenzyme A
DG(18:1(11Z)/22:0/0:0) + Clupanodonoyl-CoA => TG(18:1(11Z)/22:0/22:5(7Z,10Z,13Z,16Z,19Z)) + Coenzyme A
DG(18:1(11Z)/22:0/0:0) + Docosahexaenoyl-CoA => TG(18:1(11Z)/22:0/22:6(4Z,7Z,10Z,13Z,16Z,19Z)) + Coenzyme A
DG(18:1(11Z)/22:0/0:0) + Tetracosanoyl-CoA   => TG(18:1(11Z)/22:0/24:0) + Coenzyme A
DG(18:1(11Z)/22:0/0:0) + Nervonoyl-CoA => TG(18:1(11Z)/22:0/24:1(15Z)) + Coenzyme A
DG(18:1(11Z)/22:1(13Z)/0:0) + Erucoyl-CoA => TG(18:1(11Z)/22:1(13Z)/22:1(13Z)) + Coenzyme A
DG(18:1(11Z)/22:1(13Z)/0:0) + Docosadienoyl-CoA => TG(18:1(11Z)/22:1(13Z)/22:2(13Z,16Z)) + Coenzyme A
DG(18:1(11Z)/22:1(13Z)/0:0) + Adrenoyl-CoA => TG(18:1(11Z)/22:1(13Z)/22:4(7Z,10Z,13Z,16Z)) + Coenzyme A
DG(18:1(11Z)/22:1(13Z)/0:0) + Osbondoyl-CoA => TG(18:1(11Z)/22:1(13Z)/22:5(4Z,7Z,10Z,13Z,16Z)) + Coenzyme A
DG(18:1(11Z)/22:1(13Z)/0:0) + Clupanodonoyl-CoA => TG(18:1(11Z)/22:1(13Z)/22:5(7Z,10Z,13Z,16Z,19Z)) + Coenzyme A
DG(18:1(11Z)/22:1(13Z)/0:0) + Docosahexaenoyl-CoA => TG(18:1(11Z)/22:1(13Z)/22:6(4Z,7Z,10Z,13Z,16Z,19Z)) + Coenzyme A
DG(18:1(11Z)/22:1(13Z)/0:0) + Tetracosanoyl-CoA   => TG(18:1(11Z)/22:1(13Z)/24:0) + Coenzyme A
DG(18:1(11Z)/22:1(13Z)/0:0) + Nervonoyl-CoA => TG(18:1(11Z)/22:1(13Z)/24:1(15Z)) + Coenzyme A
DG(18:1(11Z)/22:2(13Z,16Z)/0:0) + Docosadienoyl-CoA => TG(18:1(11Z)/22:2(13Z,16Z)/22:2(13Z,16Z)) + Coenzyme A
DG(18:1(11Z)/22:2(13Z,16Z)/0:0) + Adrenoyl-CoA => TG(18:1(11Z)/22:2(13Z,16Z)/22:4(7Z,10Z,13Z,16Z)) + Coenzyme A
DG(18:1(11Z)/22:2(13Z,16Z)/0:0) + Osbondoyl-CoA => TG(18:1(11Z)/22:2(13Z,16Z)/22:5(4Z,7Z,10Z,13Z,16Z)) + Coenzyme A
DG(18:1(11Z)/22:2(13Z,16Z)/0:0) + Clupanodonoyl-CoA => TG(18:1(11Z)/22:2(13Z,16Z)/22:5(7Z,10Z,13Z,16Z,19Z)) + Coenzyme A
DG(18:1(11Z)/22:2(13Z,16Z)/0:0) + Docosahexaenoyl-CoA => TG(18:1(11Z)/22:2(13Z,16Z)/22:6(4Z,7Z,10Z,13Z,16Z,19Z)) + Coenzyme A
DG(18:1(11Z)/22:2(13Z,16Z)/0:0) + Tetracosanoyl-CoA   => TG(18:1(11Z)/22:2(13Z,16Z)/24:0) + Coenzyme A
DG(18:1(11Z)/22:2(13Z,16Z)/0:0) + Nervonoyl-CoA => TG(18:1(11Z)/22:2(13Z,16Z)/24:1(15Z)) + Coenzyme A
DG(18:1(11Z)/22:4(7Z,10Z,13Z,16Z)/0:0) + Adrenoyl-CoA => TG(18:1(11Z)/22:4(7Z,10Z,13Z,16Z)/22:4(7Z,10Z,13Z,16Z)) + Coenzyme A
DG(18:1(11Z)/22:4(7Z,10Z,13Z,16Z)/0:0) + Osbondoyl-CoA => TG(18:1(11Z)/22:4(7Z,10Z,13Z,16Z)/22:5(4Z,7Z,10Z,13Z,16Z)) + Coenzyme A
DG(18:1(11Z)/22:4(7Z,10Z,13Z,16Z)/0:0) + Clupanodonoyl-CoA => TG(18:1(11Z)/22:4(7Z,10Z,13Z,16Z)/22:5(7Z,10Z,13Z,16Z,19Z)) + Coenzyme A
DG(18:1(11Z)/22:4(7Z,10Z,13Z,16Z)/0:0) + Docosahexaenoyl-CoA => TG(18:1(11Z)/22:4(7Z,10Z,13Z,16Z)/22:6(4Z,7Z,10Z,13Z,16Z,19Z)) + Coenzyme A
DG(18:1(11Z)/22:4(7Z,10Z,13Z,16Z)/0:0) + Tetracosanoyl-CoA   => TG(18:1(11Z)/22:4(7Z,10Z,13Z,16Z)/24:0) + Coenzyme A
DG(18:1(11Z)/22:4(7Z,10Z,13Z,16Z)/0:0) + Nervonoyl-CoA => TG(18:1(11Z)/22:4(7Z,10Z,13Z,16Z)/24:1(15Z)) + Coenzyme A
DG(18:1(11Z)/22:5(4Z,7Z,10Z,13Z,16Z)/0:0) + Osbondoyl-CoA => TG(18:1(11Z)/22:5(4Z,7Z,10Z,13Z,16Z)/22:5(4Z,7Z,10Z,13Z,16Z)) + Coenzyme A
DG(18:1(11Z)/22:5(4Z,7Z,10Z,13Z,16Z)/0:0) + Clupanodonoyl-CoA => TG(18:1(11Z)/22:5(4Z,7Z,10Z,13Z,16Z)/22:5(7Z,10Z,13Z,16Z,19Z)) + Coenzyme A
DG(18:1(11Z)/22:5(4Z,7Z,10Z,13Z,16Z)/0:0) + Docosahexaenoyl-CoA => TG(18:1(11Z)/22:5(4Z,7Z,10Z,13Z,16Z)/22:6(4Z,7Z,10Z,13Z,16Z,19Z)) + Coenzyme A
DG(18:1(11Z)/22:5(4Z,7Z,10Z,13Z,16Z)/0:0) + Tetracosanoyl-CoA   => TG(18:1(11Z)/22:5(4Z,7Z,10Z,13Z,16Z)/24:0) + Coenzyme A
DG(18:1(11Z)/22:5(4Z,7Z,10Z,13Z,16Z)/0:0) + Nervonoyl-CoA => TG(18:1(11Z)/22:5(4Z,7Z,10Z,13Z,16Z)/24:1(15Z)) + Coenzyme A
DG(18:1(11Z)/22:5(7Z,10Z,13Z,16Z,19Z)/0:0) + Clupanodonoyl-CoA => TG(18:1(11Z)/22:5(7Z,10Z,13Z,16Z,19Z)/22:5(7Z,10Z,13Z,16Z,19Z)) + Coenzyme A
DG(18:1(11Z)/22:5(7Z,10Z,13Z,16Z,19Z)/0:0) + Docosahexaenoyl-CoA => TG(18:1(11Z)/22:5(7Z,10Z,13Z,16Z,19Z)/22:6(4Z,7Z,10Z,13Z,16Z,19Z)) + Coenzyme A
DG(18:1(11Z)/22:5(7Z,10Z,13Z,16Z,19Z)/0:0) + Tetracosanoyl-CoA   => TG(18:1(11Z)/22:5(7Z,10Z,13Z,16Z,19Z)/24:0) + Coenzyme A
DG(18:1(11Z)/22:5(7Z,10Z,13Z,16Z,19Z)/0:0) + Nervonoyl-CoA => TG(18:1(11Z)/22:5(7Z,10Z,13Z,16Z,19Z)/24:1(15Z)) + Coenzyme A
DG(18:1(11Z)/22:6(4Z,7Z,10Z,13Z,16Z,19Z)/0:0) + Docosahexaenoyl-CoA => TG(18:1(11Z)/22:6(4Z,7Z,10Z,13Z,16Z,19Z)/22:6(4Z,7Z,10Z,13Z,16Z,19Z)) + Coenzyme A
DG(18:1(11Z)/22:6(4Z,7Z,10Z,13Z,16Z,19Z)/0:0) + Tetracosanoyl-CoA   => TG(18:1(11Z)/22:6(4Z,7Z,10Z,13Z,16Z,19Z)/24:0) + Coenzyme A
DG(18:1(11Z)/22:6(4Z,7Z,10Z,13Z,16Z,19Z)/0:0) + Nervonoyl-CoA => TG(18:1(11Z)/22:6(4Z,7Z,10Z,13Z,16Z,19Z)/24:1(15Z)) + Coenzyme A
DG(18:1(11Z)/24:0/0:0) + Tetracosanoyl-CoA   => TG(18:1(11Z)/24:0/24:0) + Coenzyme A
DG(18:1(11Z)/24:0/0:0) + Nervonoyl-CoA => TG(18:1(11Z)/24:0/24:1(15Z)) + Coenzyme A
DG(18:1(11Z)/24:1(15Z)/0:0) + Nervonoyl-CoA => TG(18:1(11Z)/24:1(15Z)/24:1(15Z)) + Coenzyme A
DG(18:1(9Z)/18:1(9Z)/0:0) + Oleoyl-CoA => TG(18:1(9Z)/18:1(9Z)/18:1(9Z))[iso] + Coenzyme A
DG(18:1(9Z)/18:1(9Z)/0:0) + Linoleoyl-CoA => TG(18:1(9Z)/18:1(9Z)/18:2(9Z,12Z))[iso3] + Coenzyme A
DG(18:1(9Z)/18:1(9Z)/0:0) + γ-Linolenoyl-CoA => TG(18:1(9Z)/18:1(9Z)/18:3(6Z,9Z,12Z))[iso6] + Coenzyme A
DG(18:1(9Z)/18:1(9Z)/0:0) + α-Linolenoyl-CoA => TG(18:1(9Z)/18:1(9Z)/18:3(9Z,12Z,15Z))[iso3] + Coenzyme A
DG(18:1(9Z)/18:1(9Z)/0:0) + Stearidonoyl-CoA => TG(18:1(9Z)/18:1(9Z)/18:4(6Z,9Z,12Z,15Z)) + Coenzyme A
DG(18:1(9Z)/18:1(9Z)/0:0) + Eicosanoyl-CoA => TG(18:1(9Z)/18:1(9Z)/20:0)[iso3] + Coenzyme A
DG(18:1(9Z)/18:1(9Z)/0:0) + Gondoyl-CoA => TG(18:1(9Z)/18:1(9Z)/20:1(11Z))[iso3] + Coenzyme A
DG(18:1(9Z)/18:1(9Z)/0:0) + Eicosadienoyl-CoA => TG(18:1(9Z)/18:1(9Z)/20:2(11Z,14Z))[iso3] + Coenzyme A
DG(18:1(9Z)/18:1(9Z)/0:0) + Meadoyl-CoA => TG(18:1(9Z)/18:1(9Z)/20:3(5Z,8Z,11Z))[iso3] + Coenzyme A
DG(18:1(9Z)/18:1(9Z)/0:0) + Dihomo-γ-Linolenoyl-CoA => TG(18:1(9Z)/18:1(9Z)/20:3(8Z,11Z,14Z))[iso3] + Coenzyme A
DG(18:1(9Z)/18:1(9Z)/0:0) + Arachidonyl-CoA => TG(18:1(9Z)/18:1(9Z)/20:4(5Z,8Z,11Z,14Z))[iso3] + Coenzyme A
DG(18:1(9Z)/18:1(9Z)/0:0) + Eicosatetraenoyl-CoA => TG(18:1(9Z)/18:1(9Z)/20:4(8Z,11Z,14Z,17Z)) + Coenzyme A
DG(18:1(9Z)/18:1(9Z)/0:0) + Eicosapentaenoyl-CoA => TG(18:1(9Z)/18:1(9Z)/20:5(5Z,8Z,11Z,14Z,17Z))[iso3] + Coenzyme A
DG(18:1(9Z)/18:1(9Z)/0:0) + Docosanoyl-CoA => TG(18:1(9Z)/18:1(9Z)/22:0) + Coenzyme A
DG(18:1(9Z)/18:1(9Z)/0:0) + Erucoyl-CoA => TG(18:1(9Z)/18:1(9Z)/22:1(13Z))[iso3] + Coenzyme A
DG(18:1(9Z)/18:1(9Z)/0:0) + Docosadienoyl-CoA => TG(18:1(9Z)/18:1(9Z)/22:2(13Z,16Z)) + Coenzyme A
DG(18:1(9Z)/18:1(9Z)/0:0) + Adrenoyl-CoA => TG(18:1(9Z)/18:1(9Z)/22:4(7Z,10Z,13Z,16Z))[iso3] + Coenzyme A
DG(18:1(9Z)/18:1(9Z)/0:0) + Osbondoyl-CoA => TG(18:1(9Z)/18:1(9Z)/22:5(4Z,7Z,10Z,13Z,16Z)) + Coenzyme A
DG(18:1(9Z)/18:1(9Z)/0:0) + Clupanodonoyl-CoA => TG(18:1(9Z)/18:1(9Z)/22:5(7Z,10Z,13Z,16Z,19Z))[iso3] + Coenzyme A
DG(18:1(9Z)/18:1(9Z)/0:0) + Docosahexaenoyl-CoA => TG(18:1(9Z)/18:1(9Z)/22:6(4Z,7Z,10Z,13Z,16Z,19Z))[iso3] + Coenzyme A
DG(18:1(9Z)/18:1(9Z)/0:0) + Tetracosanoyl-CoA   => TG(18:1(9Z)/18:1(9Z)/24:0) + Coenzyme A
DG(18:1(9Z)/18:1(9Z)/0:0) + Nervonoyl-CoA => TG(18:1(9Z)/18:1(9Z)/24:1(15Z)) + Coenzyme A
DG(18:1(9Z)/18:2(9Z,12Z)/0:0) + Linoleoyl-CoA => TG(18:1(9Z)/18:2(9Z,12Z)/18:2(9Z,12Z))[iso3] + Coenzyme A
DG(18:1(9Z)/18:2(9Z,12Z)/0:0) + γ-Linolenoyl-CoA => TG(18:1(9Z)/18:2(9Z,12Z)/18:3(6Z,9Z,12Z)) + Coenzyme A
DG(18:1(9Z)/18:2(9Z,12Z)/0:0) + α-Linolenoyl-CoA => TG(18:1(9Z)/18:2(9Z,12Z)/18:3(9Z,12Z,15Z)) + Coenzyme A
DG(18:1(9Z)/18:2(9Z,12Z)/0:0) + Stearidonoyl-CoA => TG(18:1(9Z)/18:2(9Z,12Z)/18:4(6Z,9Z,12Z,15Z)) + Coenzyme A
DG(18:1(9Z)/18:2(9Z,12Z)/0:0) + Eicosanoyl-CoA => TG(18:1(9Z)/18:2(9Z,12Z)/20:0)[iso6] + Coenzyme A
DG(18:1(9Z)/18:2(9Z,12Z)/0:0) + Gondoyl-CoA => TG(18:1(9Z)/18:2(9Z,12Z)/20:1(11Z))[iso6] + Coenzyme A
DG(18:1(9Z)/18:2(9Z,12Z)/0:0) + Eicosadienoyl-CoA => TG(18:1(9Z)/18:2(9Z,12Z)/20:2(11Z,14Z)) + Coenzyme A
DG(18:1(9Z)/18:2(9Z,12Z)/0:0) + Meadoyl-CoA => TG(18:1(9Z)/18:2(9Z,12Z)/20:3(5Z,8Z,11Z)) + Coenzyme A
DG(18:1(9Z)/18:2(9Z,12Z)/0:0) + Dihomo-γ-Linolenoyl-CoA => TG(18:1(9Z)/18:2(9Z,12Z)/20:3(8Z,11Z,14Z)) + Coenzyme A
DG(18:1(9Z)/18:2(9Z,12Z)/0:0) + Arachidonyl-CoA => TG(18:1(9Z)/18:2(9Z,12Z)/20:4(5Z,8Z,11Z,14Z))[iso6] + Coenzyme A
DG(18:1(9Z)/18:2(9Z,12Z)/0:0) + Eicosatetraenoyl-CoA => TG(18:1(9Z)/18:2(9Z,12Z)/20:4(8Z,11Z,14Z,17Z)) + Coenzyme A
DG(18:1(9Z)/18:2(9Z,12Z)/0:0) + Eicosapentaenoyl-CoA => TG(18:1(9Z)/18:2(9Z,12Z)/20:5(5Z,8Z,11Z,14Z,17Z)) + Coenzyme A
DG(18:1(9Z)/18:2(9Z,12Z)/0:0) + Docosanoyl-CoA => TG(18:1(9Z)/18:2(9Z,12Z)/22:0) + Coenzyme A
DG(18:1(9Z)/18:2(9Z,12Z)/0:0) + Erucoyl-CoA => TG(18:1(9Z)/18:2(9Z,12Z)/22:1(13Z)) + Coenzyme A
DG(18:1(9Z)/18:2(9Z,12Z)/0:0) + Docosadienoyl-CoA => TG(18:1(9Z)/18:2(9Z,12Z)/22:2(13Z,16Z)) + Coenzyme A
DG(18:1(9Z)/18:2(9Z,12Z)/0:0) + Adrenoyl-CoA => TG(18:1(9Z)/18:2(9Z,12Z)/22:4(7Z,10Z,13Z,16Z)) + Coenzyme A
DG(18:1(9Z)/18:2(9Z,12Z)/0:0) + Osbondoyl-CoA => TG(18:1(9Z)/18:2(9Z,12Z)/22:5(4Z,7Z,10Z,13Z,16Z)) + Coenzyme A
DG(18:1(9Z)/18:2(9Z,12Z)/0:0) + Clupanodonoyl-CoA => TG(18:1(9Z)/18:2(9Z,12Z)/22:5(7Z,10Z,13Z,16Z,19Z)) + Coenzyme A
DG(18:1(9Z)/18:2(9Z,12Z)/0:0) + Docosahexaenoyl-CoA => TG(18:1(9Z)/18:2(9Z,12Z)/22:6(4Z,7Z,10Z,13Z,16Z,19Z)) + Coenzyme A
DG(18:1(9Z)/18:2(9Z,12Z)/0:0) + Tetracosanoyl-CoA   => TG(18:1(9Z)/18:2(9Z,12Z)/24:0) + Coenzyme A
DG(18:1(9Z)/18:2(9Z,12Z)/0:0) + Nervonoyl-CoA => TG(18:1(9Z)/18:2(9Z,12Z)/24:1(15Z)) + Coenzyme A
DG(18:1(9Z)/18:3(6Z,9Z,12Z)/0:0) + γ-Linolenoyl-CoA => TG(18:1(9Z)/18:3(6Z,9Z,12Z)/18:3(6Z,9Z,12Z)) + Coenzyme A
DG(18:1(9Z)/18:3(6Z,9Z,12Z)/0:0) + α-Linolenoyl-CoA => TG(18:1(9Z)/18:3(6Z,9Z,12Z)/18:3(9Z,12Z,15Z)) + Coenzyme A
DG(18:1(9Z)/18:3(6Z,9Z,12Z)/0:0) + Stearidonoyl-CoA => TG(18:1(9Z)/18:3(6Z,9Z,12Z)/18:4(6Z,9Z,12Z,15Z)) + Coenzyme A
DG(18:1(9Z)/18:3(6Z,9Z,12Z)/0:0) + Eicosanoyl-CoA => TG(18:1(9Z)/18:3(6Z,9Z,12Z)/20:0) + Coenzyme A
DG(18:1(9Z)/18:3(6Z,9Z,12Z)/0:0) + Gondoyl-CoA => TG(18:1(9Z)/18:3(6Z,9Z,12Z)/20:1(11Z)) + Coenzyme A
DG(18:1(9Z)/18:3(6Z,9Z,12Z)/0:0) + Eicosadienoyl-CoA => TG(18:1(9Z)/18:3(6Z,9Z,12Z)/20:2(11Z,14Z)) + Coenzyme A
DG(18:1(9Z)/18:3(6Z,9Z,12Z)/0:0) + Meadoyl-CoA => TG(18:1(9Z)/18:3(6Z,9Z,12Z)/20:3(5Z,8Z,11Z)) + Coenzyme A
DG(18:1(9Z)/18:3(6Z,9Z,12Z)/0:0) + Dihomo-γ-Linolenoyl-CoA => TG(18:1(9Z)/18:3(6Z,9Z,12Z)/20:3(8Z,11Z,14Z)) + Coenzyme A
DG(18:1(9Z)/18:3(6Z,9Z,12Z)/0:0) + Arachidonyl-CoA => TG(18:1(9Z)/18:3(6Z,9Z,12Z)/20:4(5Z,8Z,11Z,14Z)) + Coenzyme A
DG(18:1(9Z)/18:3(6Z,9Z,12Z)/0:0) + Eicosatetraenoyl-CoA => TG(18:1(9Z)/18:3(6Z,9Z,12Z)/20:4(8Z,11Z,14Z,17Z)) + Coenzyme A
DG(18:1(9Z)/18:3(6Z,9Z,12Z)/0:0) + Eicosapentaenoyl-CoA => TG(18:1(9Z)/18:3(6Z,9Z,12Z)/20:5(5Z,8Z,11Z,14Z,17Z)) + Coenzyme A
DG(18:1(9Z)/18:3(6Z,9Z,12Z)/0:0) + Docosanoyl-CoA => TG(18:1(9Z)/18:3(6Z,9Z,12Z)/22:0) + Coenzyme A
DG(18:1(9Z)/18:3(6Z,9Z,12Z)/0:0) + Erucoyl-CoA => TG(18:1(9Z)/18:3(6Z,9Z,12Z)/22:1(13Z)) + Coenzyme A
DG(18:1(9Z)/18:3(6Z,9Z,12Z)/0:0) + Docosadienoyl-CoA => TG(18:1(9Z)/18:3(6Z,9Z,12Z)/22:2(13Z,16Z)) + Coenzyme A
DG(18:1(9Z)/18:3(6Z,9Z,12Z)/0:0) + Adrenoyl-CoA => TG(18:1(9Z)/18:3(6Z,9Z,12Z)/22:4(7Z,10Z,13Z,16Z)) + Coenzyme A
DG(18:1(9Z)/18:3(6Z,9Z,12Z)/0:0) + Osbondoyl-CoA => TG(18:1(9Z)/18:3(6Z,9Z,12Z)/22:5(4Z,7Z,10Z,13Z,16Z)) + Coenzyme A
DG(18:1(9Z)/18:3(6Z,9Z,12Z)/0:0) + Clupanodonoyl-CoA => TG(18:1(9Z)/18:3(6Z,9Z,12Z)/22:5(7Z,10Z,13Z,16Z,19Z)) + Coenzyme A
DG(18:1(9Z)/18:3(6Z,9Z,12Z)/0:0) + Docosahexaenoyl-CoA => TG(18:1(9Z)/18:3(6Z,9Z,12Z)/22:6(4Z,7Z,10Z,13Z,16Z,19Z)) + Coenzyme A
DG(18:1(9Z)/18:3(6Z,9Z,12Z)/0:0) + Tetracosanoyl-CoA   => TG(18:1(9Z)/18:3(6Z,9Z,12Z)/24:0) + Coenzyme A
DG(18:1(9Z)/18:3(6Z,9Z,12Z)/0:0) + Nervonoyl-CoA => TG(18:1(9Z)/18:3(6Z,9Z,12Z)/24:1(15Z)) + Coenzyme A
DG(18:1(9Z)/18:3(9Z,12Z,15Z)/0:0) + α-Linolenoyl-CoA => TG(18:1(9Z)/18:3(9Z,12Z,15Z)/18:3(9Z,12Z,15Z)) + Coenzyme A
DG(18:1(9Z)/18:3(9Z,12Z,15Z)/0:0) + Stearidonoyl-CoA => TG(18:1(9Z)/18:3(9Z,12Z,15Z)/18:4(6Z,9Z,12Z,15Z)) + Coenzyme A
DG(18:1(9Z)/18:3(9Z,12Z,15Z)/0:0) + Eicosanoyl-CoA => TG(18:1(9Z)/18:3(9Z,12Z,15Z)/20:0) + Coenzyme A
DG(18:1(9Z)/18:3(9Z,12Z,15Z)/0:0) + Gondoyl-CoA => TG(18:1(9Z)/18:3(9Z,12Z,15Z)/20:1(11Z)) + Coenzyme A
DG(18:1(9Z)/18:3(9Z,12Z,15Z)/0:0) + Eicosadienoyl-CoA => TG(18:1(9Z)/18:3(9Z,12Z,15Z)/20:2(11Z,14Z)) + Coenzyme A
DG(18:1(9Z)/18:3(9Z,12Z,15Z)/0:0) + Meadoyl-CoA => TG(18:1(9Z)/18:3(9Z,12Z,15Z)/20:3(5Z,8Z,11Z)) + Coenzyme A
DG(18:1(9Z)/18:3(9Z,12Z,15Z)/0:0) + Dihomo-γ-Linolenoyl-CoA => TG(18:1(9Z)/18:3(9Z,12Z,15Z)/20:3(8Z,11Z,14Z)) + Coenzyme A
DG(18:1(9Z)/18:3(9Z,12Z,15Z)/0:0) + Arachidonyl-CoA => TG(18:1(9Z)/18:3(9Z,12Z,15Z)/20:4(5Z,8Z,11Z,14Z)) + Coenzyme A
DG(18:1(9Z)/18:3(9Z,12Z,15Z)/0:0) + Eicosatetraenoyl-CoA => TG(18:1(9Z)/18:3(9Z,12Z,15Z)/20:4(8Z,11Z,14Z,17Z)) + Coenzyme A
DG(18:1(9Z)/18:3(9Z,12Z,15Z)/0:0) + Eicosapentaenoyl-CoA => TG(18:1(9Z)/18:3(9Z,12Z,15Z)/20:5(5Z,8Z,11Z,14Z,17Z)) + Coenzyme A
DG(18:1(9Z)/18:3(9Z,12Z,15Z)/0:0) + Docosanoyl-CoA => TG(18:1(9Z)/18:3(9Z,12Z,15Z)/22:0) + Coenzyme A
DG(18:1(9Z)/18:3(9Z,12Z,15Z)/0:0) + Erucoyl-CoA => TG(18:1(9Z)/18:3(9Z,12Z,15Z)/22:1(13Z)) + Coenzyme A
DG(18:1(9Z)/18:3(9Z,12Z,15Z)/0:0) + Docosadienoyl-CoA => TG(18:1(9Z)/18:3(9Z,12Z,15Z)/22:2(13Z,16Z)) + Coenzyme A
DG(18:1(9Z)/18:3(9Z,12Z,15Z)/0:0) + Adrenoyl-CoA => TG(18:1(9Z)/18:3(9Z,12Z,15Z)/22:4(7Z,10Z,13Z,16Z)) + Coenzyme A
DG(18:1(9Z)/18:3(9Z,12Z,15Z)/0:0) + Osbondoyl-CoA => TG(18:1(9Z)/18:3(9Z,12Z,15Z)/22:5(4Z,7Z,10Z,13Z,16Z)) + Coenzyme A
DG(18:1(9Z)/18:3(9Z,12Z,15Z)/0:0) + Clupanodonoyl-CoA => TG(18:1(9Z)/18:3(9Z,12Z,15Z)/22:5(7Z,10Z,13Z,16Z,19Z)) + Coenzyme A
DG(18:1(9Z)/18:3(9Z,12Z,15Z)/0:0) + Docosahexaenoyl-CoA => TG(18:1(9Z)/18:3(9Z,12Z,15Z)/22:6(4Z,7Z,10Z,13Z,16Z,19Z)) + Coenzyme A
DG(18:1(9Z)/18:3(9Z,12Z,15Z)/0:0) + Tetracosanoyl-CoA   => TG(18:1(9Z)/18:3(9Z,12Z,15Z)/24:0) + Coenzyme A
DG(18:1(9Z)/18:3(9Z,12Z,15Z)/0:0) + Nervonoyl-CoA => TG(18:1(9Z)/18:3(9Z,12Z,15Z)/24:1(15Z)) + Coenzyme A
DG(18:1(9Z)/18:4(6Z,9Z,12Z,15Z)/0:0) + Stearidonoyl-CoA => TG(18:1(9Z)/18:4(6Z,9Z,12Z,15Z)/18:4(6Z,9Z,12Z,15Z)) + Coenzyme A
DG(18:1(9Z)/18:4(6Z,9Z,12Z,15Z)/0:0) + Eicosanoyl-CoA => TG(18:1(9Z)/18:4(6Z,9Z,12Z,15Z)/20:0) + Coenzyme A
DG(18:1(9Z)/18:4(6Z,9Z,12Z,15Z)/0:0) + Gondoyl-CoA => TG(18:1(9Z)/18:4(6Z,9Z,12Z,15Z)/20:1(11Z)) + Coenzyme A
DG(18:1(9Z)/18:4(6Z,9Z,12Z,15Z)/0:0) + Eicosadienoyl-CoA => TG(18:1(9Z)/18:4(6Z,9Z,12Z,15Z)/20:2(11Z,14Z)) + Coenzyme A
DG(18:1(9Z)/18:4(6Z,9Z,12Z,15Z)/0:0) + Meadoyl-CoA => TG(18:1(9Z)/18:4(6Z,9Z,12Z,15Z)/20:3(5Z,8Z,11Z)) + Coenzyme A
DG(18:1(9Z)/18:4(6Z,9Z,12Z,15Z)/0:0) + Dihomo-γ-Linolenoyl-CoA => TG(18:1(9Z)/18:4(6Z,9Z,12Z,15Z)/20:3(8Z,11Z,14Z)) + Coenzyme A
DG(18:1(9Z)/18:4(6Z,9Z,12Z,15Z)/0:0) + Arachidonyl-CoA => TG(18:1(9Z)/18:4(6Z,9Z,12Z,15Z)/20:4(5Z,8Z,11Z,14Z)) + Coenzyme A
DG(18:1(9Z)/18:4(6Z,9Z,12Z,15Z)/0:0) + Eicosatetraenoyl-CoA => TG(18:1(9Z)/18:4(6Z,9Z,12Z,15Z)/20:4(8Z,11Z,14Z,17Z)) + Coenzyme A
DG(18:1(9Z)/18:4(6Z,9Z,12Z,15Z)/0:0) + Eicosapentaenoyl-CoA => TG(18:1(9Z)/18:4(6Z,9Z,12Z,15Z)/20:5(5Z,8Z,11Z,14Z,17Z)) + Coenzyme A
DG(18:1(9Z)/18:4(6Z,9Z,12Z,15Z)/0:0) + Docosanoyl-CoA => TG(18:1(9Z)/18:4(6Z,9Z,12Z,15Z)/22:0) + Coenzyme A
DG(18:1(9Z)/18:4(6Z,9Z,12Z,15Z)/0:0) + Erucoyl-CoA => TG(18:1(9Z)/18:4(6Z,9Z,12Z,15Z)/22:1(13Z)) + Coenzyme A
DG(18:1(9Z)/18:4(6Z,9Z,12Z,15Z)/0:0) + Docosadienoyl-CoA => TG(18:1(9Z)/18:4(6Z,9Z,12Z,15Z)/22:2(13Z,16Z)) + Coenzyme A
DG(18:1(9Z)/18:4(6Z,9Z,12Z,15Z)/0:0) + Adrenoyl-CoA => TG(18:1(9Z)/18:4(6Z,9Z,12Z,15Z)/22:4(7Z,10Z,13Z,16Z)) + Coenzyme A
DG(18:1(9Z)/18:4(6Z,9Z,12Z,15Z)/0:0) + Osbondoyl-CoA => TG(18:1(9Z)/18:4(6Z,9Z,12Z,15Z)/22:5(4Z,7Z,10Z,13Z,16Z)) + Coenzyme A
DG(18:1(9Z)/18:4(6Z,9Z,12Z,15Z)/0:0) + Clupanodonoyl-CoA => TG(18:1(9Z)/18:4(6Z,9Z,12Z,15Z)/22:5(7Z,10Z,13Z,16Z,19Z)) + Coenzyme A
DG(18:1(9Z)/18:4(6Z,9Z,12Z,15Z)/0:0) + Docosahexaenoyl-CoA => TG(18:1(9Z)/18:4(6Z,9Z,12Z,15Z)/22:6(4Z,7Z,10Z,13Z,16Z,19Z)) + Coenzyme A
DG(18:1(9Z)/18:4(6Z,9Z,12Z,15Z)/0:0) + Tetracosanoyl-CoA   => TG(18:1(9Z)/18:4(6Z,9Z,12Z,15Z)/24:0) + Coenzyme A
DG(18:1(9Z)/18:4(6Z,9Z,12Z,15Z)/0:0) + Nervonoyl-CoA => TG(18:1(9Z)/18:4(6Z,9Z,12Z,15Z)/24:1(15Z)) + Coenzyme A
DG(18:1(9Z)/20:0/0:0) + Eicosanoyl-CoA => TG(18:1(9Z)/20:0/20:0)[iso3] + Coenzyme A
DG(18:1(9Z)/20:0/0:0) + Gondoyl-CoA => TG(18:1(9Z)/20:0/20:1(11Z))[iso6] + Coenzyme A
DG(18:1(9Z)/20:0/0:0) + Eicosadienoyl-CoA => TG(18:1(9Z)/20:0/20:2(11Z,14Z)) + Coenzyme A
DG(18:1(9Z)/20:0/0:0) + Meadoyl-CoA => TG(18:1(9Z)/20:0/20:3(5Z,8Z,11Z)) + Coenzyme A
DG(18:1(9Z)/20:0/0:0) + Dihomo-γ-Linolenoyl-CoA => TG(18:1(9Z)/20:0/20:3(8Z,11Z,14Z)) + Coenzyme A
DG(18:1(9Z)/20:0/0:0) + Arachidonyl-CoA => TG(18:1(9Z)/20:0/20:4(5Z,8Z,11Z,14Z))[iso6] + Coenzyme A
DG(18:1(9Z)/20:0/0:0) + Eicosatetraenoyl-CoA => TG(18:1(9Z)/20:0/20:4(8Z,11Z,14Z,17Z)) + Coenzyme A
DG(18:1(9Z)/20:0/0:0) + Eicosapentaenoyl-CoA => TG(18:1(9Z)/20:0/20:5(5Z,8Z,11Z,14Z,17Z)) + Coenzyme A
DG(18:1(9Z)/20:0/0:0) + Docosanoyl-CoA => TG(18:1(9Z)/20:0/22:0) + Coenzyme A
DG(18:1(9Z)/20:0/0:0) + Erucoyl-CoA => TG(18:1(9Z)/20:0/22:1(13Z)) + Coenzyme A
DG(18:1(9Z)/20:0/0:0) + Docosadienoyl-CoA => TG(18:1(9Z)/20:0/22:2(13Z,16Z)) + Coenzyme A
DG(18:1(9Z)/20:0/0:0) + Adrenoyl-CoA => TG(18:1(9Z)/20:0/22:4(7Z,10Z,13Z,16Z)) + Coenzyme A